One subsystem of AGORA2 Salmonella enterica subsp enterica serovar Agona str 54 O 08, a genome-scale metabolic model of Salmonella enterica subsp enterica serovar Agona str 54 O 08, version 2.01: 3 reactions and 2 genes.

1. 6, 7-Dihydropteridine Reductase, EC 1.5.1.34
   6,7-dihydrobiopterin + H+ + NADH => NAD+ + 5,6,7,8-tetrahydrobiopterin  (cytosol)
   Genes: SA54_RS10765
   MetaNetX MNXR97436

2. GTP Cyclohydrolase I, EC 3.5.4.16
   GTP + H2O => 7,8-dihydroneopterin 3-triphosphate(4-) + Formate + H+  (cytosol)
   Genes: 1265626.3.3263_1.peg
   Rhea 17476; KEGG R00424; MetaNetX MNXR100453

3. NADPH:6, 7-Dihydropteridine Oxidoreductase Ec:1.5.1.34
   6,7-dihydrobiopterin + H+ + NADPH => NADP+ + 5,6,7,8-tetrahydrobiopterin  (cytosol)
   Genes: SA54_RS10765
   MetaNetX MNXR105334

Subsystem: Tetrahydrobiopterin metabolism